Glyoxylate and dicarboxylate metabolism in an organism or community that the file does not name
Subsystem of SRR9206036.asm1 (Gibbons-Lab/2021_microbiome_course_data), a genome-scale metabolic model of an organism or community that the file does not name. It holds 4 reactions and 4 genes.
The model file names no subsystems; reactions are grouped by the subsystem or pathway that their identifiers have in BiGG, VMH, KEGG or MetaCyc, so a group may be only a fragment of its pathway.

reaction | equation | compartment | EC | gene rule | PMID
DDPGA: 2-dehydro-3-deoxy-phosphogluconate aldolase | 4 Hydroxy 2 oxoglutarate ⇌ Glyoxylate + Pyruvate | cytosol | 4.1.3.16, 4.1.3.42 | k141_46_101 and k141_46_39 | -
GLXO1: Glyoxylate oxidase | Glyoxylate + H2O + Nicotinamide adenine dinucleotide → 2 H+ + Nicotinamide adenine dinucleotide - reduced + Oxalate | cytosol | - | k141_9_256 | -
GLYCTO1: Glycolate oxidase | Glycolate + O2 → Glyoxylate + Hydrogen peroxide | cytosol | 1.1.3.15 | - | -
HBCHLR: (3R)-3-Hydroxybutanoyl-CoA hydro-lyase | (R)-3-Hydroxybutyryl-CoA ⇌ Crotonoyl-CoA + H2O | cytosol | 4.2.1.55 | k141_32_32 | -